One subsystem of Generated by homology with MetaCyc database (JunGeng/Microbiota-D3), a genome-scale metabolic model of Pseudocoprococcus catus: 4 reactions and 6 genes.

1. butyryl-CoA dehydrogenase;butanoyl-CoA dehydrogenase, EC 1.3.8.1
   butanoyl-CoA + ETF-Oxidized + H+ <-> crotonyl-CoA + ETF-Reduced  (system)
   Genes: WP_117528948.1
   Evidence: PMID 13130521, 13319294, 13130522, 7601336
   Rhea 24006; KEGG R01178

2. 4-hydroxybutanoyl-CoA dehydratase;4-hydroxybutyryl-CoA dehydratase, EC 4.2.1.120
   4-hydroxybutanoyl-CoA -> crotonyl-CoA + H2O  (system)
   Genes: WP_117526473.1
   Rhea 26533; KEGG R05337

3. 4-hydroxybutyrate coenzyme A transferase;4-hydroxybutyrate CoA-transferase
   4-hydroxybutanoate + acetyl-CoA -> 4-hydroxybutanoyl-CoA + acetate  (system)
   Genes: WP_015513824.1 or WP_015514570.1 or WP_117528580.1
   KEGG R05336

4. acetate CoA-transferase, EC 2.8.3.1, 2.8.3.8
   acetate + butanoyl-CoA <-> acetyl-CoA + butanoate  (system)
   Genes: WP_117528707.1
   Rhea 30074; KEGG R01179

Genes: WP_117526473.1, WP_015513824.1, WP_015514570.1, WP_117528580.1, WP_117528948.1, WP_117528707.1

Subsystem: succinate fermentation to butanoate